Pathway: Nucleotide metabolism - Halobacillus litoralis
KEGG pathway hli01232
Organism: Halobacillus litoralis (Prokaryotes > Bacteria > Bacilli > Halobacillus)
The steps and any description are KEGG's general ones. This genome's genes are matched to them by orthology.
Class: Pathway map

[Deoxyribonucleotide biosynthesis, ADP/GDP/CDP/UDP => dATP/dGTP/dCTP/dUTP (module M00053, complete in this genome)]
1) ADP => dADP. dADP + Thioredoxin disulfide + H2O <=> Thioredoxin + ADP (R02017, EC 1.17.4.1). Catalysed by ribonucleoside-diphosphate reductase alpha chain: HLI_09880, HLI_19365; ribonucleoside-diphosphate reductase beta chain: HLI_09885.
2) dADP <=> dATP. ATP + dADP <=> ADP + dATP (R01137, EC 2.7.4.6). Catalysed by nucleoside-diphosphate kinase: HLI_00475.
3) New starting compound: GDP => dGDP. dGDP + Thioredoxin disulfide + H2O <=> GDP + Thioredoxin (R02019, EC 1.17.4.1). Catalysed by ribonucleoside-diphosphate reductase alpha chain: HLI_09880, HLI_19365; ribonucleoside-diphosphate reductase beta chain: HLI_09885.
4) dGDP <=> dGTP. ATP + dGDP <=> ADP + dGTP (R01857, EC 2.7.4.6). Catalysed by nucleoside-diphosphate kinase: HLI_00475.
5) New starting compound: CDP => dCDP. dCDP + Thioredoxin disulfide + H2O <=> Thioredoxin + CDP (R02024, EC 1.17.4.1). Catalysed by ribonucleoside-diphosphate reductase alpha chain: HLI_09880, HLI_19365; ribonucleoside-diphosphate reductase beta chain: HLI_09885.
6) dCDP <=> dCTP. ATP + dCDP <=> ADP + dCTP (R02326, EC 2.7.4.6). Catalysed by nucleoside-diphosphate kinase: HLI_00475.
7) New starting compound: UDP <=> dUDP. dUDP + Thioredoxin disulfide + H2O <=> Thioredoxin + UDP (R02018, EC 1.17.4.1). Catalysed by ribonucleoside-diphosphate reductase alpha chain: HLI_09880, HLI_19365; ribonucleoside-diphosphate reductase beta chain: HLI_09885.
8) dUDP <=> dUTP. ATP + dUDP <=> ADP + dUTP (R02331, EC 2.7.4.6). Catalysed by nucleoside-diphosphate kinase: HLI_00475.

[Guanine ribonucleotide biosynthesis, IMP => GDP,GTP (module M00050, complete in this genome)]
1) IMP => Xanthosine 5'-phosphate. IMP + NAD+ + H2O <=> Xanthosine 5'-phosphate + NADH + H+ (R01130, EC 1.1.1.205). Catalysed by IMP dehydrogenase: HLI_11925.
2) Xanthosine 5'-phosphate => GMP. ATP + Xanthosine 5'-phosphate + Ammonia <=> AMP + Diphosphate + GMP (R01230, EC 6.3.5.2). Catalysed by GMP synthase (glutamine-hydrolysing): HLI_07850. Alternatively: ATP + Xanthosine 5'-phosphate + L-Glutamine + H2O <=> AMP + Diphosphate + GMP + L-Glutamate (R01231, EC 6.3.5.2). Catalysed by GMP synthase (glutamine-hydrolysing): HLI_07850.
3) GMP <=> GDP. ATP + GMP <=> ADP + GDP (R00332, EC 2.7.4.8). Catalysed by guanylate kinase: HLI_02015.
4) GDP <=> GTP. ATP + GDP <=> ADP + GTP (R00330, EC 2.7.4.6). Catalysed by nucleoside-diphosphate kinase: HLI_00475.

[Adenine ribonucleotide biosynthesis, IMP => ADP,ATP (module M00049, complete in this genome)]
1) IMP => N6-(1,2-Dicarboxyethyl)-AMP. GTP + IMP + L-Aspartate <=> GDP + Orthophosphate + N6-(1,2-Dicarboxyethyl)-AMP (R01135, EC 6.3.4.4). Catalysed by adenylosuccinate synthase: HLI_12205.
2) N6-(1,2-Dicarboxyethyl)-AMP => AMP. N6-(1,2-Dicarboxyethyl)-AMP <=> Fumarate + AMP (R01083, EC 4.3.2.2). Catalysed by adenylosuccinate lyase: HLI_07815.
3) AMP <=> ADP. ATP + AMP <=> 2 ADP (R00127, EC 2.7.4.3). Catalysed by adenylate kinase: HLI_10785.
4) ADP <=> ATP. ATP + NDP <=> ADP + Nucleoside triphosphate (R00331, EC 2.7.4.6). Catalysed by nucleoside-diphosphate kinase: HLI_00475.

[Pyrimidine deoxyribonucleotide biosynthesis, UDP => dTTP (module M00938, partly present)]
1) UDP <=> dUDP. Reaction R02018 (HLI_09880, HLI_19365, HLI_09885), as in step 7 of module M00053.
2) dUDP <=> dUTP. Reaction R02331 (HLI_00475), as in step 8 of module M00053.
3) dUTP => dUMP. Reaction R02100. No gene is listed for this step.
4) dUMP => dTMP. dUMP + 5,10-Methylenetetrahydrofolate <=> Dihydrofolate + dTMP (R02101, EC 2.1.1.45). Catalysed by thymidylate synthase: HLI_00795.
5) dTMP => dTDP. ATP + dTMP <=> ADP + dTDP (R02094, EC 2.7.4.9). Catalysed by dTMP kinase: HLI_11390.
6) dTDP <=> dTTP. ATP + dTDP <=> ADP + dTTP (R02093, EC 2.7.4.6). Catalysed by nucleoside-diphosphate kinase: HLI_00475.

[Pyrimidine ribonucleotide biosynthesis, UMP => UDP/UTP,CDP/CTP (module M00052, partly present)]
1) UMP <=> UDP. ATP + UMP <=> ADP + UDP (R00158, EC 2.7.4.22). Catalysed by uridylate kinase: HLI_01525, HLI_05670.
2) UDP <=> UTP. ATP + UDP <=> ADP + UTP (R00156, EC 2.7.4.6). Catalysed by nucleoside-diphosphate kinase: HLI_00475.
3) UTP => CTP. Reaction R00571 or R00573. No gene is listed for this step.
4) CTP <=> CDP. ATP + CDP <=> ADP + CTP (R00570, EC 2.7.4.6). Catalysed by nucleoside-diphosphate kinase: HLI_00475.

[Further reactions]
  Adenosine => Inosine. Adenosine + H2O <=> Inosine + Ammonia (R01560, EC 3.5.4.4). Catalysed by purine-nucleoside/S-methyl-5'-thioadenosine phosphorylase / adenosine deaminase: HLI_02135.
  Inosine <=> Hypoxanthine. Inosine + Orthophosphate <=> Hypoxanthine + alpha-D-Ribose 1-phosphate (R01863, EC 2.4.2.1). Catalysed by purine-nucleoside phosphorylase: HLI_00110; purine-nucleoside phosphorylase: deoD (HLI_17385); purine-nucleoside/S-methyl-5'-thioadenosine phosphorylase / adenosine deaminase: HLI_02135.
  Guanosine <=> Guanine. Guanosine + Orthophosphate <=> Guanine + alpha-D-Ribose 1-phosphate (R02147, EC 2.4.2.1). Catalysed by purine-nucleoside phosphorylase: HLI_00110; purine-nucleoside phosphorylase: deoD; purine-nucleoside/S-methyl-5'-thioadenosine phosphorylase / adenosine deaminase: HLI_02135.
  Adenine <=> AMP. AMP + Diphosphate <=> Adenine + 5-Phospho-alpha-D-ribose 1-diphosphate (R00190, EC 2.4.2.7). Catalysed by adenine phosphoribosyltransferase: HLI_18655.
  Adenine => Hypoxanthine. Adenine + H2O <=> Hypoxanthine + Ammonia (R01244, EC 3.5.4.2). Catalysed by adenine deaminase: ade (HLI_06000), HLI_07760.
  Hypoxanthine => IMP. IMP + Diphosphate <=> Hypoxanthine + 5-Phospho-alpha-D-ribose 1-diphosphate (R01132, EC 2.4.2.8). Catalysed by hypoxanthine phosphoribosyltransferase: hpt (HLI_11175).
  GMP => IMP. IMP + Ammonia + NADP+ <=> GMP + NADPH + H+ (R01134, EC 1.7.1.7). Catalysed by GMP reductase: guaC (HLI_20095).
  Deoxyguanosine => dGMP. ATP + Deoxyguanosine <=> ADP + dGMP (R01967, EC 2.7.1.113). Catalysed by deoxyguanosine kinase: HLI_11880.
  Deoxyguanosine <=> Guanine. Deoxyguanosine + Orthophosphate <=> Guanine + 2-Deoxy-D-ribose 1-phosphate (R01969, EC 2.4.2.1). Catalysed by purine-nucleoside phosphorylase: HLI_00110; purine-nucleoside phosphorylase: deoD.
  Guanine => GMP. GMP + Diphosphate <=> Guanine + 5-Phospho-alpha-D-ribose 1-diphosphate (R01229, EC 2.4.2.8). Catalysed by hypoxanthine phosphoribosyltransferase: hpt.
  dGMP <=> dGDP. ATP + dGMP <=> ADP + dGDP (R02090, EC 2.7.4.8). Catalysed by guanylate kinase: HLI_02015.
  Uracil => UMP. UMP + Diphosphate <=> Uracil + 5-Phospho-alpha-D-ribose 1-diphosphate (R00966, EC 2.4.2.9). Catalysed by uracil phosphoribosyltransferase: HLI_14440; pyrimidine operon attenuation protein / uracil phosphoribosyltransferase: HLI_02095.
  Uridine => UMP. ATP + Uridine <=> ADP + UMP (R00964, EC 2.7.1.48). Catalysed by uridine kinase: HLI_07050, HLI_18765.
  Uridine => UMP. GTP + Uridine <=> GDP + UMP (R00968, EC 2.7.1.48). Catalysed by uridine kinase: HLI_07050, HLI_18765.
  Uridine <=> Uracil. Uridine + Orthophosphate <=> Uracil + alpha-D-Ribose 1-phosphate (R01876, EC 2.4.2.2, 2.4.2.3). Catalysed by pyrimidine-nucleoside phosphorylase: deoA (HLI_00115); uridine phosphorylase: HLI_08175, HLI_15720.
  Cytidine => CMP. ATP + Cytidine <=> ADP + CMP (R00513, EC 2.7.1.48). Catalysed by uridine kinase: HLI_07050, HLI_18765.
  CMP <=> CDP. ATP + CMP <=> ADP + CDP (R00512, EC 2.7.4.25). Catalysed by CMP/dCMP kinase: HLI_00385.
  Cytidine => CMP. GTP + Cytidine <=> GDP + CMP (R00517, EC 2.7.1.48). Catalysed by uridine kinase: HLI_07050, HLI_18765.
  Cytidine => Uridine. Cytidine + H2O <=> Uridine + Ammonia (R01878, EC 3.5.4.5). Catalysed by cytidine deaminase: cdd (HLI_00680).
  Cytidine <=> Cytosine. Cytidine + Orthophosphate <=> Cytosine + alpha-D-Ribose 1-phosphate (R02296, EC 2.4.2.2). Catalysed by pyrimidine-nucleoside phosphorylase: deoA.
  dCMP => dUMP. dCMP + H2O <=> dUMP + Ammonia (R01663, EC 3.5.4.12). Catalysed by dCMP deaminase: HLI_18880.
  dUMP => dUDP. ATP + dUMP <=> ADP + dUDP (R02098, EC 2.7.4.9). Catalysed by dTMP kinase: HLI_11390.
  Deoxyuridine => dUMP. ATP + Deoxyuridine <=> ADP + dUMP (R02099, EC 2.7.1.21). Catalysed by thymidine kinase: HLI_14360.
  Deoxycytidine => dCMP. ATP + Deoxycytidine <=> ADP + dCMP (R01666, EC 2.7.1.74). Catalysed by deoxyadenosine/deoxycytidine kinase: HLI_11885.
  dCMP <=> dCDP. ATP + dCMP <=> ADP + dCDP (R01665, EC 2.7.4.25). Catalysed by CMP/dCMP kinase: HLI_00385.
  Deoxycytidine => Deoxyuridine. Deoxycytidine + H2O <=> Deoxyuridine + Ammonia (R02485, EC 3.5.4.5). Catalysed by cytidine deaminase: cdd.
  Thymidine => dTMP. ATP + Thymidine <=> ADP + dTMP (R01567, EC 2.7.1.21). Catalysed by thymidine kinase: HLI_14360.
  Thymidine <=> Thymine. Thymidine + Orthophosphate <=> Thymine + 2-Deoxy-D-ribose 1-phosphate (R01570, EC 2.4.2.2). Catalysed by pyrimidine-nucleoside phosphorylase: deoA.
  dTTP => dTMP. dTTP + H2O <=> dTMP + Diphosphate (R11323, EC 3.6.1.-). Catalysed by nucleoside triphosphate pyrophosphatase: HLI_18460.
  Inosine => Hypoxanthine. Inosine + H2O <=> Hypoxanthine + D-Ribose (R01770, EC 3.2.2.1). Catalysed by purine nucleosidase: HLI_03225, HLI_04125, HLI_05245.
  Adenosine => Adenine. Adenosine + H2O <=> Adenine + D-Ribose (R01245, EC 3.2.2.1). Catalysed by purine nucleosidase: HLI_03225, HLI_04125, HLI_05245.
  Adenosine <=> Adenine. Adenosine + Orthophosphate <=> Adenine + alpha-D-Ribose 1-phosphate (R01561, EC 2.4.2.1). Catalysed by purine-nucleoside phosphorylase: HLI_00110; purine-nucleoside phosphorylase: deoD; purine-nucleoside/S-methyl-5'-thioadenosine phosphorylase / adenosine deaminase: HLI_02135.
  Xanthine => Xanthosine 5'-phosphate. Xanthosine 5'-phosphate + Diphosphate <=> Xanthine + 5-Phospho-alpha-D-ribose 1-diphosphate (R02142, EC 2.4.2.8). Catalysed by hypoxanthine phosphoribosyltransferase: hpt.
  Xanthosine => Xanthine. Xanthosine + H2O <=> Xanthine + D-Ribose (R02143, EC 3.2.2.1). Catalysed by purine nucleosidase: HLI_03225, HLI_04125, HLI_05245.
  Xanthosine <=> Xanthine. Xanthosine + Orthophosphate <=> Xanthine + alpha-D-Ribose 1-phosphate (R02297, EC 2.4.2.1). Catalysed by purine-nucleoside phosphorylase: HLI_00110; purine-nucleoside phosphorylase: deoD.
  UTP => UMP. UTP + H2O <=> UMP + Diphosphate (R00662, EC 3.6.1.-). Catalysed by nucleoside triphosphate pyrophosphatase: HLI_18460.
  CTP => CMP. CTP + H2O <=> CMP + Diphosphate (R00515, EC 3.6.1.-). Catalysed by nucleoside triphosphate pyrophosphatase: HLI_18460.
  Guanosine => Guanine. Guanosine + H2O <=> Guanine + D-Ribose (R01677, EC 3.2.2.1). Catalysed by purine nucleosidase: HLI_03225, HLI_04125, HLI_05245.
  XTP => Xanthosine 5'-phosphate. XTP + H2O <=> Xanthosine 5'-phosphate + Diphosphate (R02720, EC 3.6.1.66). Catalysed by XTP/dITP diphosphohydrolase: HLI_18255.
  dIDP <=> dITP. ATP + dIDP <=> ADP + dITP (R03530, EC 2.7.4.6). Catalysed by nucleoside-diphosphate kinase: HLI_00475.
  dITP => 2'-Deoxyinosine 5'-phosphate. dITP + H2O <=> 2'-Deoxyinosine 5'-phosphate + Diphosphate (R03531, EC 3.6.1.66). Catalysed by XTP/dITP diphosphohydrolase: HLI_18255.
  Deoxyinosine <=> Hypoxanthine. Deoxyinosine + Orthophosphate <=> Hypoxanthine + 2-Deoxy-D-ribose 1-phosphate (R02748, EC 2.4.2.1). Catalysed by purine-nucleoside phosphorylase: HLI_00110; purine-nucleoside phosphorylase: deoD.
  XTP => XDP. XTP + H2O <=> XDP + Orthophosphate (R12589, EC 3.6.1.73). Catalysed by inosine/xanthosine triphosphatase: yjjX (HLI_17660).
  ITP => IDP. ITP + H2O <=> IDP + Orthophosphate (R00719, EC 3.6.1.73). Catalysed by inosine/xanthosine triphosphatase: yjjX.
  IDP <=> ITP. ATP + IDP <=> ADP + ITP (R00722, EC 2.7.4.6). Catalysed by nucleoside-diphosphate kinase: HLI_00475.
  dAMP <=> dADP. ATP + dAMP <=> ADP + dADP (R01547, EC 2.7.4.3). Catalysed by adenylate kinase: HLI_10785.
  Deoxyadenosine => dAMP. ATP + Deoxyadenosine <=> ADP + dAMP (R02089, EC 2.7.1.76). Catalysed by deoxyadenosine/deoxycytidine kinase: HLI_11885.
  Deoxyadenosine <=> Adenine. Deoxyadenosine + Orthophosphate <=> Adenine + 2-Deoxy-D-ribose 1-phosphate (R02557, EC 2.4.2.1). Catalysed by purine-nucleoside phosphorylase: HLI_00110; purine-nucleoside phosphorylase: deoD.

[Modules complete in this genome]
  Adenine ribonucleotide biosynthesis, IMP => ADP,ATP (M00049)
  Guanine ribonucleotide biosynthesis, IMP => GDP,GTP (M00050)
  Deoxyribonucleotide biosynthesis, ADP/GDP/CDP/UDP => dATP/dGTP/dCTP/dUTP (M00053)
